One subsystem of Path2Models BMID000000142104, a genome-scale metabolic model of Nonlabens dokdonensis (strain DSM 17205 / KCTC 12402 / DSW-6): 6 reactions and 5 genes.
The model assigns no subsystems; reactions are grouped by the KEGG pathway of their KEGG reaction, so a group may be only a fragment of its pathway. Arrows are two-way because the pipeline did not curate directions.

1. D-Ribulose-5-phosphate 3-epimerase, EC 5.1.3.1
   D-xylulose 5-phosphate(2-) <-> D-ribulose 5-phosphate(2-)  (intracellular)
   Genes: DDD_1914

2. UDP-glucose:NAD+ 6-oxidoreductase, EC 1.1.1.22
   H2O + UDP-D-glucose(2-) + 2 NAD(+) <-> 3 H(+) + 2 NADH(2-) + UDP-alpha-D-glucuronate(3-)  (intracellular)
   Genes: DDD_3558

3. D-glucuronate aldose-ketose-isomerase, EC 5.3.1.12
   D-glucopyranuronate <-> D-fructuronate  (intracellular)
   Genes: DDD_0346

4. D-mannonate hydro-lyase, EC 4.2.1.8
   H2O + 2-dehydro-3-deoxy-D-gluconate <-> D-mannonate  (intracellular)
   Genes: DDD_0339

5. D-Galacturonate aldose-ketose-isomerase, EC 5.3.1.12
   D-Tagaturonate <-> alpha-D-galacturonate  (intracellular)
   Genes: DDD_0346

6. 5-Dehydro-4-deoxy-D-glucuronate ketol-isomerase, EC 5.3.1.17
   5-dehydro-4-deoxy-D-glucuronate <-> 3-deoxy-D-glycero-hexo-2,5-diulosonate  (intracellular)
   Genes: DDD_0340

Subsystem: Pentose and glucuronate interconversions